One subsystem of metaCycRxns (SysBioChalmers/RAVEN), a genome-scale metabolic model of an organism or community that the file does not name: 3 reactions.

1. RXN-19300, EC 2.4.2.21
   5-methoxy-benzimidazole + Nicotinate ribonucleotide => 5-methoxybenzimidazole ribotide phosphate + Niacin + H+
   Evidence: PMID 26246619

2. RXN-19304, EC 2.7.8.26
   Adenosylcobinamide-GDP + 5-methoxybenzimidazole ribotide phosphate => 5-methoxybenzimidazolyl cobamide 5'-phosphate + GMP + H+

3. RXN-19323, EC 3.1.3.73
   5-methoxybenzimidazolyl cobamide 5'-phosphate + H2O => 5-methoxybenzimidazolyl cobamide + Phosphate

Subsystem: 5-methoxybenzimidazolyl adenosylcobamide biosynthesis from adenosylcobinamide-GDP